One subsystem of Recon2.2_FBC_trimmed_final (PhysiCelldFBA/dfba_sbml_models), a genome-scale metabolic model of an organism or community that the file does not name: 62 reactions and 23 genes (part 1 of 2).
The model file names no subsystems; reactions are grouped by the subsystem or pathway that their identifiers have in BiGG, VMH, KEGG or MetaCyc, so a group may be only a fragment of its pathway.

- 10-formyltetrahydrofolate-[Glu](5) [cytoplasm] => 10-formyltetrahydrofolate-[Glu](5) [lysosome]. 5-glutamyl-10FTHF transport, lysosomal, no gene assigned.
- 10-formyltetrahydrofolate-[Glu](6) [cytoplasm] => 10-formyltetrahydrofolate-[Glu](6) [lysosome]. 6-glutamyl-10FTHF transport, lysosomal, no gene assigned.
- 10-formyltetrahydrofolate-[Glu](7) [cytoplasm] => 10-formyltetrahydrofolate-[Glu](7) [lysosome]. 7-glutamyl-10FTHF transport, lysosomal, no gene assigned.
- 10-formyltetrahydrofolate(2-) [cytoplasm] <=> 10-formyltetrahydrofolate(2-) [lysosome]. 10-Formyltetrahydrofolate lysosomal transport via diffusion, no gene assigned.
- pentaglutamyl folate (DHF) [cytoplasm] => pentaglutamyl folate (DHF) [lysosome]. 5-glutamyl-DHF transport, lysosomal, no gene assigned.
- pentaglutamyl folate (THF) [cytoplasm] => pentaglutamyl folate (THF) [lysosome]. 5-glutamyl-THF transport, lysosomal, no gene assigned.
- hexaglutamyl folate (DHF) [cytoplasm] => hexaglutamyl folate (DHF) [lysosome]. 6-glutamyl-DHF transport, lysosomal, no gene assigned.
- hexaglutamyl folate (THF) [cytoplasm] => hexaglutamyl folate (THF) [lysosome]. 6-glutamyl-THF transport, lysosomal, no gene assigned.
- heptaglutamyl folate (DHF) [cytoplasm] => heptaglutamyl folate (DHF) [lysosome]. 7-glutamyl-DHF transport, lysosomal, no gene assigned.
- heptaglutamyl folate (THF) [cytoplasm] => heptaglutamyl folate (THF) [lysosome]. 7-glutamyl-THF transport, lysosomal, no gene assigned.
- alpha GalNAc globoside [cytoplasm] <=> alpha GalNAc globoside [lysosome]. acgagbside hs intracellular transport, no gene assigned.
- aldehydo-N-acetyl-D-glucosamine [lysosome] => aldehydo-N-acetyl-D-glucosamine [cytoplasm]. N-acetyl-glucosamine lysosomal efflux, no gene assigned.
- N-acetylneuraminate [cytoplasm] + H+ [cytoplasm] <=> N-acetylneuraminate [lysosome] + H+ [lysosome]. N-acetylneuraminate transport into lysososme, encoded by HGNC_10933.
- ATP(4-) [cytoplasm] + H2O [cytoplasm] => ADP(3-) [cytoplasm] + H+ [lysosome] + phosphate [cytoplasm]. V-type ATPase, H+ transporting, lysosomal (EC 3.6.3.14), encoded by (HGNC_11647 and HGNC_13527 and HGNC_13724 and HGNC_16832 and HGNC_18125 and HGNC_18264 and HGNC_18265 and HGNC_18303 and HGNC_851 and HGNC_853 and HGNC_855 and HGNC_861 and HGNC_863) or (HGNC_11647 and HGNC_13527 and HGNC_13724 and HGNC_16832 and HGNC_18125 and HGNC_18264 and HGNC_18265 and HGNC_18303 and HGNC_851 and HGNC_854 and HGNC_855 and HGNC_861 and HGNC_863) or (HGNC_11647 and HGNC_13527 and HGNC_13724 and HGNC_16832 and HGNC_18125 and HGNC_18264 and HGNC_18303 and HGNC_851 and HGNC_853 and HGNC_855 and HGNC_861 and HGNC_862 and HGNC_863) or (HGNC_11647 and HGNC_13527 and HGNC_13724 and HGNC_16832 and HGNC_18125 and HGNC_18264 and HGNC_18303 and HGNC_851 and HGNC_853 and HGNC_855 and HGNC_861 and HGNC_863 and HGNC_864) or (HGNC_11647 and HGNC_13527 and HGNC_13724 and HGNC_16832 and HGNC_18125 and HGNC_18264 and HGNC_18303 and HGNC_851 and HGNC_854 and HGNC_855 and HGNC_861 and HGNC_862 and HGNC_863) or (HGNC_11647 and HGNC_13527 and HGNC_13724 and HGNC_16832 and HGNC_18125 and HGNC_18264 and HGNC_18303 and HGNC_851 and HGNC_854 and HGNC_855 and HGNC_861 and HGNC_863 and HGNC_864) or (HGNC_11647 and HGNC_13527 and HGNC_13724 and HGNC_16832 and HGNC_18125 and HGNC_18265 and HGNC_18303 and HGNC_851 and HGNC_853 and HGNC_855 and HGNC_856 and HGNC_861 and HGNC_863) or (HGNC_11647 and HGNC_13527 and HGNC_13724 and HGNC_16832 and HGNC_18125 and HGNC_18265 and HGNC_18303 and HGNC_851 and HGNC_854 and HGNC_855 and HGNC_856 and HGNC_861 and HGNC_863) or (HGNC_11647 and HGNC_13527 and HGNC_13724 and HGNC_16832 and HGNC_18125 and HGNC_18303 and HGNC_851 and HGNC_853 and HGNC_855 and HGNC_856 and HGNC_861 and HGNC_862 and HGNC_863) or (HGNC_11647 and HGNC_13527 and HGNC_13724 and HGNC_16832 and HGNC_18125 and HGNC_18303 and HGNC_851 and HGNC_853 and HGNC_855 and HGNC_856 and HGNC_861 and HGNC_863 and HGNC_864) or (HGNC_11647 and HGNC_13527 and HGNC_13724 and HGNC_16832 and HGNC_18125 and HGNC_18303 and HGNC_851 and HGNC_854 and HGNC_855 and HGNC_856 and HGNC_861 and HGNC_862 and HGNC_863) or (HGNC_11647 and HGNC_13527 and HGNC_13724 and HGNC_16832 and HGNC_18125 and HGNC_18303 and HGNC_851 and HGNC_854 and HGNC_855 and HGNC_856 and HGNC_861 and HGNC_863 and HGNC_864) or (HGNC_11647 and HGNC_13527 and HGNC_13724 and HGNC_16832 and HGNC_18264 and HGNC_18265 and HGNC_18303 and HGNC_851 and HGNC_853 and HGNC_855 and HGNC_857 and HGNC_861 and HGNC_863) or (HGNC_11647 and HGNC_13527 and HGNC_13724 and HGNC_16832 and HGNC_18264 and HGNC_18265 and HGNC_18303 and HGNC_851 and HGNC_854 and HGNC_855 and HGNC_857 and HGNC_861 and HGNC_863) or (HGNC_11647 and HGNC_13527 and HGNC_13724 and HGNC_16832 and HGNC_18264 and HGNC_18303 and HGNC_851 and HGNC_853 and HGNC_855 and HGNC_857 and HGNC_861 and HGNC_862 and HGNC_863) or (HGNC_11647 and HGNC_13527 and HGNC_13724 and HGNC_16832 and HGNC_18264 and HGNC_18303 and HGNC_851 and HGNC_853 and HGNC_855 and HGNC_857 and HGNC_861 and HGNC_863 and HGNC_864) or (HGNC_11647 and HGNC_13527 and HGNC_13724 and HGNC_16832 and HGNC_18264 and HGNC_18303 and HGNC_851 and HGNC_854 and HGNC_855 and HGNC_857 and HGNC_861 and HGNC_862 and HGNC_863) or (HGNC_11647 and HGNC_13527 and HGNC_13724 and HGNC_16832 and HGNC_18264 and HGNC_18303 and HGNC_851 and HGNC_854 and HGNC_855 and HGNC_857 and HGNC_861 and HGNC_863 and HGNC_864) or (HGNC_11647 and HGNC_13527 and HGNC_13724 and HGNC_16832 and HGNC_18265 and HGNC_18303 and HGNC_851 and HGNC_853 and HGNC_855 and HGNC_856 and HGNC_857 and HGNC_861 and HGNC_863) or (HGNC_11647 and HGNC_13527 and HGNC_13724 and HGNC_16832 and HGNC_18265 and HGNC_18303 and HGNC_851 and HGNC_854 and HGNC_855 and HGNC_856 and HGNC_857 and HGNC_861 and HGNC_863) or (HGNC_11647 and HGNC_13527 and HGNC_13724 and HGNC_16832 and HGNC_18303 and HGNC_851 and HGNC_853 and HGNC_855 and HGNC_856 and HGNC_857 and HGNC_861 and HGNC_862 and HGNC_863) or (HGNC_11647 and HGNC_13527 and HGNC_13724 and HGNC_16832 and HGNC_18303 and HGNC_851 and HGNC_853 and HGNC_855 and HGNC_856 and HGNC_857 and HGNC_861 and HGNC_863 and HGNC_864) or (HGNC_11647 and HGNC_13527 and HGNC_13724 and HGNC_16832 and HGNC_18303 and HGNC_851 and HGNC_854 and HGNC_855 and HGNC_856 and HGNC_857 and HGNC_861 and HGNC_862 and HGNC_863) or (HGNC_11647 and HGNC_13527 and HGNC_13724 and HGNC_16832 and HGNC_18303 and HGNC_851 and HGNC_854 and HGNC_855 and HGNC_856 and HGNC_857 and HGNC_861 and HGNC_863 and HGNC_864) or (HGNC_11647 and HGNC_13527 and HGNC_16832 and HGNC_18125 and HGNC_18264 and HGNC_18265 and HGNC_18266 and HGNC_18303 and HGNC_851 and HGNC_853 and HGNC_855 and HGNC_861 and HGNC_863) or (HGNC_11647 and HGNC_13527 and HGNC_16832 and HGNC_18125 and HGNC_18264 and HGNC_18265 and HGNC_18266 and HGNC_18303 and HGNC_851 and HGNC_854 and HGNC_855 and HGNC_861 and HGNC_863) or (HGNC_11647 and HGNC_13527 and HGNC_16832 and HGNC_18125 and HGNC_18264 and HGNC_18266 and HGNC_18303 and HGNC_851 and HGNC_853 and HGNC_855 and HGNC_861 and HGNC_862 and HGNC_863) or (HGNC_11647 and HGNC_13527 and HGNC_16832 and HGNC_18125 and HGNC_18264 and HGNC_18266 and HGNC_18303 and HGNC_851 and HGNC_853 and HGNC_855 and HGNC_861 and HGNC_863 and HGNC_864) or (HGNC_11647 and HGNC_13527 and HGNC_16832 and HGNC_18125 and HGNC_18264 and HGNC_18266 and HGNC_18303 and HGNC_851 and HGNC_854 and HGNC_855 and HGNC_861 and HGNC_862 and HGNC_863) or (HGNC_11647 and HGNC_13527 and HGNC_16832 and HGNC_18125 and HGNC_18264 and HGNC_18266 and HGNC_18303 and HGNC_851 and HGNC_854 and HGNC_855 and HGNC_861 and HGNC_863 and HGNC_864) or (HGNC_11647 and HGNC_13527 and HGNC_16832 and HGNC_18125 and HGNC_18265 and HGNC_18266 and HGNC_18303 and HGNC_851 and HGNC_853 and HGNC_855 and HGNC_856 and HGNC_861 and HGNC_863) or (HGNC_11647 and HGNC_13527 and HGNC_16832 and HGNC_18125 and HGNC_18265 and HGNC_18266 and HGNC_18303 and HGNC_851 and HGNC_854 and HGNC_855 and HGNC_856 and HGNC_861 and HGNC_863) or (HGNC_11647 and HGNC_13527 and HGNC_16832 and HGNC_18125 and HGNC_18266 and HGNC_18303 and HGNC_851 and HGNC_853 and HGNC_855 and HGNC_856 and HGNC_861 and HGNC_862 and HGNC_863) or (HGNC_11647 and HGNC_13527 and HGNC_16832 and HGNC_18125 and HGNC_18266 and HGNC_18303 and HGNC_851 and HGNC_853 and HGNC_855 and HGNC_856 and HGNC_861 and HGNC_863 and HGNC_864) or (HGNC_11647 and HGNC_13527 and HGNC_16832 and HGNC_18125 and HGNC_18266 and HGNC_18303 and HGNC_851 and HGNC_854 and HGNC_855 and HGNC_856 and HGNC_861 and HGNC_862 and HGNC_863) or (HGNC_11647 and HGNC_13527 and HGNC_16832 and HGNC_18125 and HGNC_18266 and HGNC_18303 and HGNC_851 and HGNC_854 and HGNC_855 and HGNC_856 and HGNC_861 and HGNC_863 and HGNC_864) or (HGNC_11647 and HGNC_13527 and HGNC_16832 and HGNC_18264 and HGNC_18265 and HGNC_18266 and HGNC_18303 and HGNC_851 and HGNC_853 and HGNC_855 and HGNC_857 and HGNC_861 and HGNC_863) or (HGNC_11647 and HGNC_13527 and HGNC_16832 and HGNC_18264 and HGNC_18265 and HGNC_18266 and HGNC_18303 and HGNC_851 and HGNC_854 and HGNC_855 and HGNC_857 and HGNC_861 and HGNC_863) or (HGNC_11647 and HGNC_13527 and HGNC_16832 and HGNC_18264 and HGNC_18266 and HGNC_18303 and HGNC_851 and HGNC_853 and HGNC_855 and HGNC_857 and HGNC_861 and HGNC_862 and HGNC_863) or (HGNC_11647 and HGNC_13527 and HGNC_16832 and HGNC_18264 and HGNC_18266 and HGNC_18303 and HGNC_851 and HGNC_853 and HGNC_855 and HGNC_857 and HGNC_861 and HGNC_863 and HGNC_864) or (HGNC_11647 and HGNC_13527 and HGNC_16832 and HGNC_18264 and HGNC_18266 and HGNC_18303 and HGNC_851 and HGNC_854 and HGNC_855 and HGNC_857 and HGNC_861 and HGNC_862 and HGNC_863) or (HGNC_11647 and HGNC_13527 and HGNC_16832 and HGNC_18264 and HGNC_18266 and HGNC_18303 and HGNC_851 and HGNC_854 and HGNC_855 and HGNC_857 and HGNC_861 and HGNC_863 and HGNC_864) or (HGNC_11647 and HGNC_13527 and HGNC_16832 and HGNC_18265 and HGNC_18266 and HGNC_18303 and HGNC_851 and HGNC_853 and HGNC_855 and HGNC_856 and HGNC_857 and HGNC_861 and HGNC_863) or (HGNC_11647 and HGNC_13527 and HGNC_16832 and HGNC_18265 and HGNC_18266 and HGNC_18303 and HGNC_851 and HGNC_854 and HGNC_855 and HGNC_856 and HGNC_857 and HGNC_861 and HGNC_863) or (HGNC_11647 and HGNC_13527 and HGNC_16832 and HGNC_18266 and HGNC_18303 and HGNC_851 and HGNC_853 and HGNC_855 and HGNC_856 and HGNC_857 and HGNC_861 and HGNC_862 and HGNC_863) or (HGNC_11647 and HGNC_13527 and HGNC_16832 and HGNC_18266 and HGNC_18303 and HGNC_851 and HGNC_853 and HGNC_855 and HGNC_856 and HGNC_857 and HGNC_861 and HGNC_863 and HGNC_864) or (HGNC_11647 and HGNC_13527 and HGNC_16832 and HGNC_18266 and HGNC_18303 and HGNC_851 and HGNC_854 and HGNC_855 and HGNC_856 and HGNC_857 and HGNC_861 and HGNC_862 and HGNC_863) or (HGNC_11647 and HGNC_13527 and HGNC_16832 and HGNC_18266 and HGNC_18303 and HGNC_851 and HGNC_854 and HGNC_855 and HGNC_856 and HGNC_857 and HGNC_861 and HGNC_863 and HGNC_864) or (HGNC_13527 and HGNC_13724 and HGNC_16832 and HGNC_18125 and HGNC_18264 and HGNC_18265 and HGNC_18303 and HGNC_18481 and HGNC_851 and HGNC_853 and HGNC_855 and HGNC_861 and HGNC_863) or (HGNC_13527 and HGNC_13724 and HGNC_16832 and HGNC_18125 and HGNC_18264 and HGNC_18265 and HGNC_18303 and HGNC_18481 and HGNC_851 and HGNC_854 and HGNC_855 and HGNC_861 and HGNC_863) or (HGNC_13527 and HGNC_13724 and HGNC_16832 and HGNC_18125 and HGNC_18264 and HGNC_18265 and HGNC_18303 and HGNC_851 and HGNC_853 and HGNC_855 and HGNC_861 and HGNC_863 and HGNC_865) or (HGNC_13527 and HGNC_13724 and HGNC_16832 and HGNC_18125 and HGNC_18264 and HGNC_18265 and HGNC_18303 and HGNC_851 and HGNC_853 and HGNC_855 and HGNC_861 and HGNC_863 and HGNC_866) or (HGNC_13527 and HGNC_13724 and HGNC_16832 and HGNC_18125 and HGNC_18264 and HGNC_18265 and HGNC_18303 and HGNC_851 and HGNC_854 and HGNC_855 and HGNC_861 and HGNC_863 and HGNC_865) or (HGNC_13527 and HGNC_13724 and HGNC_16832 and HGNC_18125 and HGNC_18264 and HGNC_18265 and HGNC_18303 and HGNC_851 and HGNC_854 and HGNC_855 and HGNC_861 and HGNC_863 and HGNC_866) or (HGNC_13527 and HGNC_13724 and HGNC_16832 and HGNC_18125 and HGNC_18264 and HGNC_18303 and HGNC_18481 and HGNC_851 and HGNC_853 and HGNC_855 and HGNC_861 and HGNC_862 and HGNC_863) or (HGNC_13527 and HGNC_13724 and HGNC_16832 and HGNC_18125 and HGNC_18264 and HGNC_18303 and HGNC_18481 and HGNC_851 and HGNC_853 and HGNC_855 and HGNC_861 and HGNC_863 and HGNC_864) or (HGNC_13527 and HGNC_13724 and HGNC_16832 and HGNC_18125 and HGNC_18264 and HGNC_18303 and HGNC_18481 and HGNC_851 and HGNC_854 and HGNC_855 and HGNC_861 and HGNC_862 and HGNC_863) or (HGNC_13527 and HGNC_13724 and HGNC_16832 and HGNC_18125 and HGNC_18264 and HGNC_18303 and HGNC_18481 and HGNC_851 and HGNC_854 and HGNC_855 and HGNC_861 and HGNC_863 and HGNC_864) or (HGNC_13527 and HGNC_13724 and HGNC_16832 and HGNC_18125 and HGNC_18264 and HGNC_18303 and HGNC_851 and HGNC_853 and HGNC_855 and HGNC_861 and HGNC_862 and HGNC_863 and HGNC_865) or (HGNC_13527 and HGNC_13724 and HGNC_16832 and HGNC_18125 and HGNC_18264 and HGNC_18303 and HGNC_851 and HGNC_853 and HGNC_855 and HGNC_861 and HGNC_862 and HGNC_863 and HGNC_866) or (HGNC_13527 and HGNC_13724 and HGNC_16832 and HGNC_18125 and HGNC_18264 and HGNC_18303 and HGNC_851 and HGNC_853 and HGNC_855 and HGNC_861 and HGNC_863 and HGNC_864 and HGNC_865) or (HGNC_13527 and HGNC_13724 and HGNC_16832 and HGNC_18125 and HGNC_18264 and HGNC_18303 and HGNC_851 and HGNC_853 and HGNC_855 and HGNC_861 and HGNC_863 and HGNC_864 and HGNC_866) or (HGNC_13527 and HGNC_13724 and HGNC_16832 and HGNC_18125 and HGNC_18264 and HGNC_18303 and HGNC_851 and HGNC_854 and HGNC_855 and HGNC_861 and HGNC_862 and HGNC_863 and HGNC_865) or (HGNC_13527 and HGNC_13724 and HGNC_16832 and HGNC_18125 and HGNC_18264 and HGNC_18303 and HGNC_851 and HGNC_854 and HGNC_855 and HGNC_861 and HGNC_862 and HGNC_863 and HGNC_866) or (HGNC_13527 and HGNC_13724 and HGNC_16832 and HGNC_18125 and HGNC_18264 and HGNC_18303 and HGNC_851 and HGNC_854 and HGNC_855 and HGNC_861 and HGNC_863 and HGNC_864 and HGNC_865) or (HGNC_13527 and HGNC_13724 and HGNC_16832 and HGNC_18125 and HGNC_18264 and HGNC_18303 and HGNC_851 and HGNC_854 and HGNC_855 and HGNC_861 and HGNC_863 and HGNC_864 and HGNC_866) or (HGNC_13527 and HGNC_13724 and HGNC_16832 and HGNC_18125 and HGNC_18265 and HGNC_18303 and HGNC_18481 and HGNC_851 and HGNC_853 and HGNC_855 and HGNC_856 and HGNC_861 and HGNC_863) or (HGNC_13527 and HGNC_13724 and HGNC_16832 and HGNC_18125 and HGNC_18265 and HGNC_18303 and HGNC_18481 and HGNC_851 and HGNC_854 and HGNC_855 and HGNC_856 and HGNC_861 and HGNC_863) or (HGNC_13527 and HGNC_13724 and HGNC_16832 and HGNC_18125 and HGNC_18265 and HGNC_18303 and HGNC_851 and HGNC_853 and HGNC_855 and HGNC_856 and HGNC_861 and HGNC_863 and HGNC_865) or (HGNC_13527 and HGNC_13724 and HGNC_16832 and HGNC_18125 and HGNC_18265 and HGNC_18303 and HGNC_851 and HGNC_853 and HGNC_855 and HGNC_856 and HGNC_861 and HGNC_863 and HGNC_866) or (HGNC_13527 and HGNC_13724 and HGNC_16832 and HGNC_18125 and HGNC_18265 and HGNC_18303 and HGNC_851 and HGNC_854 and HGNC_855 and HGNC_856 and HGNC_861 and HGNC_863 and HGNC_865) or (HGNC_13527 and HGNC_13724 and HGNC_16832 and HGNC_18125 and HGNC_18265 and HGNC_18303 and HGNC_851 and HGNC_854 and HGNC_855 and HGNC_856 and HGNC_861 and HGNC_863 and HGNC_866) or (HGNC_13527 and HGNC_13724 and HGNC_16832 and HGNC_18125 and HGNC_18303 and HGNC_18481 and HGNC_851 and HGNC_853 and HGNC_855 and HGNC_856 and HGNC_861 and HGNC_862 and HGNC_863) or (HGNC_13527 and HGNC_13724 and HGNC_16832 and HGNC_18125 and HGNC_18303 and HGNC_18481 and HGNC_851 and HGNC_853 and HGNC_855 and HGNC_856 and HGNC_861 and HGNC_863 and HGNC_864) or (HGNC_13527 and HGNC_13724 and HGNC_16832 and HGNC_18125 and HGNC_18303 and HGNC_18481 and HGNC_851 and HGNC_854 and HGNC_855 and HGNC_856 and HGNC_861 and HGNC_862 and HGNC_863) or (HGNC_13527 and HGNC_13724 and HGNC_16832 and HGNC_18125 and HGNC_18303 and HGNC_18481 and HGNC_851 and HGNC_854 and HGNC_855 and HGNC_856 and HGNC_861 and HGNC_863 and HGNC_864) or (HGNC_13527 and HGNC_13724 and HGNC_16832 and HGNC_18125 and HGNC_18303 and HGNC_851 and HGNC_853 and HGNC_855 and HGNC_856 and HGNC_861 and HGNC_862 and HGNC_863 and HGNC_865) or (HGNC_13527 and HGNC_13724 and HGNC_16832 and HGNC_18125 and HGNC_18303 and HGNC_851 and HGNC_853 and HGNC_855 and HGNC_856 and HGNC_861 and HGNC_862 and HGNC_863 and HGNC_866) or (HGNC_13527 and HGNC_13724 and HGNC_16832 and HGNC_18125 and HGNC_18303 and HGNC_851 and HGNC_853 and HGNC_855 and HGNC_856 and HGNC_861 and HGNC_863 and HGNC_864 and HGNC_865) or (HGNC_13527 and HGNC_13724 and HGNC_16832 and HGNC_18125 and HGNC_18303 and HGNC_851 and HGNC_853 and HGNC_855 and HGNC_856 and HGNC_861 and HGNC_863 and HGNC_864 and HGNC_866) or (HGNC_13527 and HGNC_13724 and HGNC_16832 and HGNC_18125 and HGNC_18303 and HGNC_851 and HGNC_854 and HGNC_855 and HGNC_856 and HGNC_861 and HGNC_862 and HGNC_863 and HGNC_865) or (HGNC_13527 and HGNC_13724 and HGNC_16832 and HGNC_18125 and HGNC_18303 and HGNC_851 and HGNC_854 and HGNC_855 and HGNC_856 and HGNC_861 and HGNC_862 and HGNC_863 and HGNC_866) or (HGNC_13527 and HGNC_13724 and HGNC_16832 and HGNC_18125 and HGNC_18303 and HGNC_851 and HGNC_854 and HGNC_855 and HGNC_856 and HGNC_861 and HGNC_863 and HGNC_864 and HGNC_865) or (HGNC_13527 and HGNC_13724 and HGNC_16832 and HGNC_18125 and HGNC_18303 and HGNC_851 and HGNC_854 and HGNC_855 and HGNC_856 and HGNC_861 and HGNC_863 and HGNC_864 and HGNC_866) or (HGNC_13527 and HGNC_13724 and HGNC_16832 and HGNC_18264 and HGNC_18265 and HGNC_18303 and HGNC_18481 and HGNC_851 and HGNC_853 and HGNC_855 and HGNC_857 and HGNC_861 and HGNC_863) or (HGNC_13527 and HGNC_13724 and HGNC_16832 and HGNC_18264 and HGNC_18265 and HGNC_18303 and HGNC_18481 and HGNC_851 and HGNC_854 and HGNC_855 and HGNC_857 and HGNC_861 and HGNC_863) or (HGNC_13527 and HGNC_13724 and HGNC_16832 and HGNC_18264 and HGNC_18265 and HGNC_18303 and HGNC_851 and HGNC_853 and HGNC_855 and HGNC_857 and HGNC_861 and HGNC_863 and HGNC_865) or (HGNC_13527 and HGNC_13724 and HGNC_16832 and HGNC_18264 and HGNC_18265 and HGNC_18303 and HGNC_851 and HGNC_853 and HGNC_855 and HGNC_857 and HGNC_861 and HGNC_863 and HGNC_866) or (HGNC_13527 and HGNC_13724 and HGNC_16832 and HGNC_18264 and HGNC_18265 and HGNC_18303 and HGNC_851 and HGNC_854 and HGNC_855 and HGNC_857 and HGNC_861 and HGNC_863 and HGNC_865) or (HGNC_13527 and HGNC_13724 and HGNC_16832 and HGNC_18264 and HGNC_18265 and HGNC_18303 and HGNC_851 and HGNC_854 and HGNC_855 and HGNC_857 and HGNC_861 and HGNC_863 and HGNC_866) or (HGNC_13527 and HGNC_13724 and HGNC_16832 and HGNC_18264 and HGNC_18303 and HGNC_18481 and HGNC_851 and HGNC_853 and HGNC_855 and HGNC_857 and HGNC_861 and HGNC_862 and HGNC_863) or (HGNC_13527 and HGNC_13724 and HGNC_16832 and HGNC_18264 and HGNC_18303 and HGNC_18481 and HGNC_851 and HGNC_853 and HGNC_855 and HGNC_857 and HGNC_861 and HGNC_863 and HGNC_864) or (HGNC_13527 and HGNC_13724 and HGNC_16832 and HGNC_18264 and HGNC_18303 and HGNC_18481 and HGNC_851 and HGNC_854 and HGNC_855 and HGNC_857 and HGNC_861 and HGNC_862 and HGNC_863) or (HGNC_13527 and HGNC_13724 and HGNC_16832 and HGNC_18264 and HGNC_18303 and HGNC_18481 and HGNC_851 and HGNC_854 and HGNC_855 and HGNC_857 and HGNC_861 and HGNC_863 and HGNC_864) or (HGNC_13527 and HGNC_13724 and HGNC_16832 and HGNC_18264 and HGNC_18303 and HGNC_851 and HGNC_853 and HGNC_855 and HGNC_857 and HGNC_861 and HGNC_862 and HGNC_863 and HGNC_865) or (HGNC_13527 and HGNC_13724 and HGNC_16832 and HGNC_18264 and HGNC_18303 and HGNC_851 and HGNC_853 and HGNC_855 and HGNC_857 and HGNC_861 and HGNC_862 and HGNC_863 and HGNC_866) or (HGNC_13527 and HGNC_13724 and HGNC_16832 and HGNC_18264 and HGNC_18303 and HGNC_851 and HGNC_853 and HGNC_855 and HGNC_857 and HGNC_861 and HGNC_863 and HGNC_864 and HGNC_865) or (HGNC_13527 and HGNC_13724 and HGNC_16832 and HGNC_18264 and HGNC_18303 and HGNC_851 and HGNC_853 and HGNC_855 and HGNC_857 and HGNC_861 and HGNC_863 and HGNC_864 and HGNC_866) or (HGNC_13527 and HGNC_13724 and HGNC_16832 and HGNC_18264 and HGNC_18303 and HGNC_851 and HGNC_854 and HGNC_855 and HGNC_857 and HGNC_861 and HGNC_862 and HGNC_863 and HGNC_865) or (HGNC_13527 and HGNC_13724 and HGNC_16832 and HGNC_18264 and HGNC_18303 and HGNC_851 and HGNC_854 and HGNC_855 and HGNC_857 and HGNC_861 and HGNC_862 and HGNC_863 and HGNC_866) or (HGNC_13527 and HGNC_13724 and HGNC_16832 and HGNC_18264 and HGNC_18303 and HGNC_851 and HGNC_854 and HGNC_855 and HGNC_857 and HGNC_861 and HGNC_863 and HGNC_864 and HGNC_865) or (HGNC_13527 and HGNC_13724 and HGNC_16832 and HGNC_18264 and HGNC_18303 and HGNC_851 and HGNC_854 and HGNC_855 and HGNC_857 and HGNC_861 and HGNC_863 and HGNC_864 and HGNC_866) or (HGNC_13527 and HGNC_13724 and HGNC_16832 and HGNC_18265 and HGNC_18303 and HGNC_18481 and HGNC_851 and HGNC_853 and HGNC_855 and HGNC_856 and HGNC_857 and HGNC_861 and HGNC_863) or (HGNC_13527 and HGNC_13724 and HGNC_16832 and HGNC_18265 and HGNC_18303 and HGNC_18481 and HGNC_851 and HGNC_854 and HGNC_855 and HGNC_856 and HGNC_857 and HGNC_861 and HGNC_863) or (HGNC_13527 and HGNC_13724 and HGNC_16832 and HGNC_18265 and HGNC_18303 and HGNC_851 and HGNC_853 and HGNC_855 and HGNC_856 and HGNC_857 and HGNC_861 and HGNC_863 and HGNC_865) or (HGNC_13527 and HGNC_13724 and HGNC_16832 and HGNC_18265 and HGNC_18303 and HGNC_851 and HGNC_853 and HGNC_855 and HGNC_856 and HGNC_857 and HGNC_861 and HGNC_863 and HGNC_866) or (HGNC_13527 and HGNC_13724 and HGNC_16832 and HGNC_18265 and HGNC_18303 and HGNC_851 and HGNC_854 and HGNC_855 and HGNC_856 and HGNC_857 and HGNC_861 and HGNC_863 and HGNC_865) or (HGNC_13527 and HGNC_13724 and HGNC_16832 and HGNC_18265 and HGNC_18303 and HGNC_851 and HGNC_854 and HGNC_855 and HGNC_856 and HGNC_857 and HGNC_861 and HGNC_863 and HGNC_866) or (HGNC_13527 and HGNC_13724 and HGNC_16832 and HGNC_18303 and HGNC_18481 and HGNC_851 and HGNC_853 and HGNC_855 and HGNC_856 and HGNC_857 and HGNC_861 and HGNC_862 and HGNC_863) or (HGNC_13527 and HGNC_13724 and HGNC_16832 and HGNC_18303 and HGNC_18481 and HGNC_851 and HGNC_853 and HGNC_855 and HGNC_856 and HGNC_857 and HGNC_861 and HGNC_863 and HGNC_864) or (HGNC_13527 and HGNC_13724 and HGNC_16832 and HGNC_18303 and HGNC_18481 and HGNC_851 and HGNC_854 and HGNC_855 and HGNC_856 and HGNC_857 and HGNC_861 and HGNC_862 and HGNC_863) or (HGNC_13527 and HGNC_13724 and HGNC_16832 and HGNC_18303 and HGNC_18481 and HGNC_851 and HGNC_854 and HGNC_855 and HGNC_856 and HGNC_857 and HGNC_861 and HGNC_863 and HGNC_864) or (HGNC_13527 and HGNC_13724 and HGNC_16832 and HGNC_18303 and HGNC_851 and HGNC_853 and HGNC_855 and HGNC_856 and HGNC_857 and HGNC_861 and HGNC_862 and HGNC_863 and HGNC_865) or (HGNC_13527 and HGNC_13724 and HGNC_16832 and HGNC_18303 and HGNC_851 and HGNC_853 and HGNC_855 and HGNC_856 and HGNC_857 and HGNC_861 and HGNC_862 and HGNC_863 and HGNC_866) or (HGNC_13527 and HGNC_13724 and HGNC_16832 and HGNC_18303 and HGNC_851 and HGNC_853 and HGNC_855 and HGNC_856 and HGNC_857 and HGNC_861 and HGNC_863 and HGNC_864 and HGNC_865) or (HGNC_13527 and HGNC_13724 and HGNC_16832 and HGNC_18303 and HGNC_851 and HGNC_853 and HGNC_855 and HGNC_856 and HGNC_857 and HGNC_861 and HGNC_863 and HGNC_864 and HGNC_866) or (HGNC_13527 and HGNC_13724 and HGNC_16832 and HGNC_18303 and HGNC_851 and HGNC_854 and HGNC_855 and HGNC_856 and HGNC_857 and HGNC_861 and HGNC_862 and HGNC_863 and HGNC_865) or (HGNC_13527 and HGNC_13724 and HGNC_16832 and HGNC_18303 and HGNC_851 and HGNC_854 and HGNC_855 and HGNC_856 and HGNC_857 and HGNC_861 and HGNC_862 and HGNC_863 and HGNC_866) or (HGNC_13527 and HGNC_13724 and HGNC_16832 and HGNC_18303 and HGNC_851 and HGNC_854 and HGNC_855 and HGNC_856 and HGNC_857 and HGNC_861 and HGNC_863 and HGNC_864 and HGNC_865) or (HGNC_13527 and HGNC_13724 and HGNC_16832 and HGNC_18303 and HGNC_851 and HGNC_854 and HGNC_855 and HGNC_856 and HGNC_857 and HGNC_861 and HGNC_863 and HGNC_864 and HGNC_866) or (HGNC_13527 and HGNC_16832 and HGNC_18125 and HGNC_18264 and HGNC_18265 and HGNC_18266 and HGNC_18303 and HGNC_18481 and HGNC_851 and HGNC_853 and HGNC_855 and HGNC_861 and HGNC_863) or (HGNC_13527 and HGNC_16832 and HGNC_18125 and HGNC_18264 and HGNC_18265 and HGNC_18266 and HGNC_18303 and HGNC_18481 and HGNC_851 and HGNC_854 and HGNC_855 and HGNC_861 and HGNC_863) or (HGNC_13527 and HGNC_16832 and HGNC_18125 and HGNC_18264 and HGNC_18265 and HGNC_18266 and HGNC_18303 and HGNC_851 and HGNC_853 and HGNC_855 and HGNC_861 and HGNC_863 and HGNC_865) or (HGNC_13527 and HGNC_16832 and HGNC_18125 and HGNC_18264 and HGNC_18265 and HGNC_18266 and HGNC_18303 and HGNC_851 and HGNC_853 and HGNC_855 and HGNC_861 and HGNC_863 and HGNC_866) or (HGNC_13527 and HGNC_16832 and HGNC_18125 and HGNC_18264 and HGNC_18265 and HGNC_18266 and HGNC_18303 and HGNC_851 and HGNC_854 and HGNC_855 and HGNC_861 and HGNC_863 and HGNC_865) or (HGNC_13527 and HGNC_16832 and HGNC_18125 and HGNC_18264 and HGNC_18265 and HGNC_18266 and HGNC_18303 and HGNC_851 and HGNC_854 and HGNC_855 and HGNC_861 and HGNC_863 and HGNC_866) or (HGNC_13527 and HGNC_16832 and HGNC_18125 and HGNC_18264 and HGNC_18266 and HGNC_18303 and HGNC_18481 and HGNC_851 and HGNC_853 and HGNC_855 and HGNC_861 and HGNC_862 and HGNC_863) or (HGNC_13527 and HGNC_16832 and HGNC_18125 and HGNC_18264 and HGNC_18266 and HGNC_18303 and HGNC_18481 and HGNC_851 and HGNC_853 and HGNC_855 and HGNC_861 and HGNC_863 and HGNC_864) or (HGNC_13527 and HGNC_16832 and HGNC_18125 and HGNC_18264 and HGNC_18266 and HGNC_18303 and HGNC_18481 and HGNC_851 and HGNC_854 and HGNC_855 and HGNC_861 and HGNC_862 and HGNC_863) or (HGNC_13527 and HGNC_16832 and HGNC_18125 and HGNC_18264 and HGNC_18266 and HGNC_18303 and HGNC_18481 and HGNC_851 and HGNC_854 and HGNC_855 and HGNC_861 and HGNC_863 and HGNC_864) or (HGNC_13527 and HGNC_16832 and HGNC_18125 and HGNC_18264 and HGNC_18266 and HGNC_18303 and HGNC_851 and HGNC_853 and HGNC_855 and HGNC_861 and HGNC_862 and HGNC_863 and HGNC_865) or (HGNC_13527 and HGNC_16832 and HGNC_18125 and HGNC_18264 and HGNC_18266 and HGNC_18303 and HGNC_851 and HGNC_853 and HGNC_855 and HGNC_861 and HGNC_862 and HGNC_863 and HGNC_866) or (HGNC_13527 and HGNC_16832 and HGNC_18125 and HGNC_18264 and HGNC_18266 and HGNC_18303 and HGNC_851 and HGNC_853 and HGNC_855 and HGNC_861 and HGNC_863 and HGNC_864 and HGNC_865) or (HGNC_13527 and HGNC_16832 and HGNC_18125 and HGNC_18264 and HGNC_18266 and HGNC_18303 and HGNC_851 and HGNC_853 and HGNC_855 and HGNC_861 and HGNC_863 and HGNC_864 and HGNC_866) or (HGNC_13527 and HGNC_16832 and HGNC_18125 and HGNC_18264 and HGNC_18266 and HGNC_18303 and HGNC_851 and HGNC_854 and HGNC_855 and HGNC_861 and HGNC_862 and HGNC_863 and HGNC_865) or (HGNC_13527 and HGNC_16832 and HGNC_18125 and HGNC_18264 and HGNC_18266 and HGNC_18303 and HGNC_851 and HGNC_854 and HGNC_855 and HGNC_861 and HGNC_862 and HGNC_863 and HGNC_866) or (HGNC_13527 and HGNC_16832 and HGNC_18125 and HGNC_18264 and HGNC_18266 and HGNC_18303 and HGNC_851 and HGNC_854 and HGNC_855 and HGNC_861 and HGNC_863 and HGNC_864 and HGNC_865) or (HGNC_13527 and HGNC_16832 and HGNC_18125 and HGNC_18264 and HGNC_18266 and HGNC_18303 and HGNC_851 and HGNC_854 and HGNC_855 and HGNC_861 and HGNC_863 and HGNC_864 and HGNC_866) or (HGNC_13527 and HGNC_16832 and HGNC_18125 and HGNC_18265 and HGNC_18266 and HGNC_18303 and HGNC_18481 and HGNC_851 and HGNC_853 and HGNC_855 and HGNC_856 and HGNC_861 and HGNC_863) or (HGNC_13527 and HGNC_16832 and HGNC_18125 and HGNC_18265 and HGNC_18266 and HGNC_18303 and HGNC_18481 and HGNC_851 and HGNC_854 and HGNC_855 and HGNC_856 and HGNC_861 and HGNC_863) or (HGNC_13527 and HGNC_16832 and HGNC_18125 and HGNC_18265 and HGNC_18266 and HGNC_18303 and HGNC_851 and HGNC_853 and HGNC_855 and HGNC_856 and HGNC_861 and HGNC_863 and HGNC_865) or (HGNC_13527 and HGNC_16832 and HGNC_18125 and HGNC_18265 and HGNC_18266 and HGNC_18303 and HGNC_851 and HGNC_853 and HGNC_855 and HGNC_856 and HGNC_861 and HGNC_863 and HGNC_866) or (HGNC_13527 and HGNC_16832 and HGNC_18125 and HGNC_18265 and HGNC_18266 and HGNC_18303 and HGNC_851 and HGNC_854 and HGNC_855 and HGNC_856 and HGNC_861 and HGNC_863 and HGNC_865) or (HGNC_13527 and HGNC_16832 and HGNC_18125 and HGNC_18265 and HGNC_18266 and HGNC_18303 and HGNC_851 and HGNC_854 and HGNC_855 and HGNC_856 and HGNC_861 and HGNC_863 and HGNC_866) or (HGNC_13527 and HGNC_16832 and HGNC_18125 and HGNC_18266 and HGNC_18303 and HGNC_18481 and HGNC_851 and HGNC_853 and HGNC_855 and HGNC_856 and HGNC_861 and HGNC_862 and HGNC_863) or (HGNC_13527 and HGNC_16832 and HGNC_18125 and HGNC_18266 and HGNC_18303 and HGNC_18481 and HGNC_851 and HGNC_853 and HGNC_855 and HGNC_856 and HGNC_861 and HGNC_863 and HGNC_864) or (HGNC_13527 and HGNC_16832 and HGNC_18125 and HGNC_18266 and HGNC_18303 and HGNC_18481 and HGNC_851 and HGNC_854 and HGNC_855 and HGNC_856 and HGNC_861 and HGNC_862 and HGNC_863) or (HGNC_13527 and HGNC_16832 and HGNC_18125 and HGNC_18266 and HGNC_18303 and HGNC_18481 and HGNC_851 and HGNC_854 and HGNC_855 and HGNC_856 and HGNC_861 and HGNC_863 and HGNC_864) or (HGNC_13527 and HGNC_16832 and HGNC_18125 and HGNC_18266 and HGNC_18303 and HGNC_851 and HGNC_853 and HGNC_855 and HGNC_856 and HGNC_861 and HGNC_862 and HGNC_863 and HGNC_865) or (HGNC_13527 and HGNC_16832 and HGNC_18125 and HGNC_18266 and HGNC_18303 and HGNC_851 and HGNC_853 and HGNC_855 and HGNC_856 and HGNC_861 and HGNC_862 and HGNC_863 and HGNC_866) or (HGNC_13527 and HGNC_16832 and HGNC_18125 and HGNC_18266 and HGNC_18303 and HGNC_851 and HGNC_853 and HGNC_855 and HGNC_856 and HGNC_861 and HGNC_863 and HGNC_864 and HGNC_865) or (HGNC_13527 and HGNC_16832 and HGNC_18125 and HGNC_18266 and HGNC_18303 and HGNC_851 and HGNC_853 and HGNC_855 and HGNC_856 and HGNC_861 and HGNC_863 and HGNC_864 and HGNC_866) or (HGNC_13527 and HGNC_16832 and HGNC_18125 and HGNC_18266 and HGNC_18303 and HGNC_851 and HGNC_854 and HGNC_855 and HGNC_856 and HGNC_861 and HGNC_862 and HGNC_863 and HGNC_865) or (HGNC_13527 and HGNC_16832 and HGNC_18125 and HGNC_18266 and HGNC_18303 and HGNC_851 and HGNC_854 and HGNC_855 and HGNC_856 and HGNC_861 and HGNC_862 and HGNC_863 and HGNC_866) or (HGNC_13527 and HGNC_16832 and HGNC_18125 and HGNC_18266 and HGNC_18303 and HGNC_851 and HGNC_854 and HGNC_855 and HGNC_856 and HGNC_861 and HGNC_863 and HGNC_864 and HGNC_865) or (HGNC_13527 and HGNC_16832 and HGNC_18125 and HGNC_18266 and HGNC_18303 and HGNC_851 and HGNC_854 and HGNC_855 and HGNC_856 and HGNC_861 and HGNC_863 and HGNC_864 and HGNC_866) or (HGNC_13527 and HGNC_16832 and HGNC_18264 and HGNC_18265 and HGNC_18266 and HGNC_18303 and HGNC_18481 and HGNC_851 and HGNC_853 and HGNC_855 and HGNC_857 and HGNC_861 and HGNC_863) or (HGNC_13527 and HGNC_16832 and HGNC_18264 and HGNC_18265 and HGNC_18266 and HGNC_18303 and HGNC_18481 and HGNC_851 and HGNC_854 and HGNC_855 and HGNC_857 and HGNC_861 and HGNC_863) or (HGNC_13527 and HGNC_16832 and HGNC_18264 and HGNC_18265 and HGNC_18266 and HGNC_18303 and HGNC_851 and HGNC_853 and HGNC_855 and HGNC_857 and HGNC_861 and HGNC_863 and HGNC_865) or (HGNC_13527 and HGNC_16832 and HGNC_18264 and HGNC_18265 and HGNC_18266 and HGNC_18303 and HGNC_851 and HGNC_853 and HGNC_855 and HGNC_857 and HGNC_861 and HGNC_863 and HGNC_866) or (HGNC_13527 and HGNC_16832 and HGNC_18264 and HGNC_18265 and HGNC_18266 and HGNC_18303 and HGNC_851 and HGNC_854 and HGNC_855 and HGNC_857 and HGNC_861 and HGNC_863 and HGNC_865) or (HGNC_13527 and HGNC_16832 and HGNC_18264 and HGNC_18265 and HGNC_18266 and HGNC_18303 and HGNC_851 and HGNC_854 and HGNC_855 and HGNC_857 and HGNC_861 and HGNC_863 and HGNC_866) or (HGNC_13527 and HGNC_16832 and HGNC_18264 and HGNC_18266 and HGNC_18303 and HGNC_18481 and HGNC_851 and HGNC_853 and HGNC_855 and HGNC_857 and HGNC_861 and HGNC_862 and HGNC_863) or (HGNC_13527 and HGNC_16832 and HGNC_18264 and HGNC_18266 and HGNC_18303 and HGNC_18481 and HGNC_851 and HGNC_853 and HGNC_855 and HGNC_857 and HGNC_861 and

Subsystem: Transport, Lysosomal